ecModel (SysBioChalmers/EnzymeConstrained_humanModels): Transport (part 38 of 114)
Organism: Homo sapiens
21726 reactions and 2353 genes.
The model file names no subsystems; reactions are grouped by the subsystem or pathway that their identifiers have in BiGG, VMH, KEGG or MetaCyc, so a group may be only a fragment of its pathway.

reaction | equation | compartment | EC | gene rule | PMID
HMR_3409No11: (No11) | 2.86369e-08 prot_Q9H845 [extracellular] + pmet_HMR_3409 [mitochondria] -> 9 acetyl-CoA [mitochondria] + 6 FADH2 [mitochondria] + 8 H+ [mitochondria] + 8 NADH [mitochondria] | several | - | ACAD9 | -
HMR_3411No1: (No1) | 1.87688e-05 prot_P09110 [extracellular] + pmet_HMR_3411 [mitochondria] -> 10 acetyl-CoA [mitochondria] + 8 FADH2 [mitochondria] + 9 H+ [mitochondria] + 9 NADH [mitochondria] | several | - | ACAA1 | -
HMR_3411No2: (No2) | 1.37589e-06 prot_Q99714 [extracellular] + pmet_HMR_3411 [mitochondria] -> 10 acetyl-CoA [mitochondria] + 8 FADH2 [mitochondria] + 9 H+ [mitochondria] + 9 NADH [mitochondria] | several | - | HSD17B10 | -
HMR_3411No3: (No3) | 6.82501e-06 prot_P49748 [extracellular] + pmet_HMR_3411 [mitochondria] -> 10 acetyl-CoA [mitochondria] + 8 FADH2 [mitochondria] + 9 H+ [mitochondria] + 9 NADH [mitochondria] | several | - | ACADVL | -
HMR_3411No4: (No4) | 2.38368e-06 prot_P40939 [extracellular] + pmet_HMR_3411 [mitochondria] -> 10 acetyl-CoA [mitochondria] + 8 FADH2 [mitochondria] + 9 H+ [mitochondria] + 9 NADH [mitochondria] | several | - | HADHA | -
HMR_3411No5: (No5) | 0.000123457 prot_P28330 [extracellular] + pmet_HMR_3411 [mitochondria] -> 10 acetyl-CoA [mitochondria] + 8 FADH2 [mitochondria] + 9 H+ [mitochondria] + 9 NADH [mitochondria] | several | - | ACADL | -
HMR_3411No6: (No6) | 1.44676e-05 prot_P11310 [extracellular] + pmet_HMR_3411 [mitochondria] -> 10 acetyl-CoA [mitochondria] + 8 FADH2 [mitochondria] + 9 H+ [mitochondria] + 9 NADH [mitochondria] | several | - | ACADM | -
HMR_3411No7: (No7) | 4.90167e-08 prot_P30084 [extracellular] + pmet_HMR_3411 [mitochondria] -> 10 acetyl-CoA [mitochondria] + 8 FADH2 [mitochondria] + 9 H+ [mitochondria] + 9 NADH [mitochondria] | several | - | ECHS1 | -
HMR_3411No8: (No8) | 1.87688e-05 prot_P55084 [extracellular] + pmet_HMR_3411 [mitochondria] -> 10 acetyl-CoA [mitochondria] + 8 FADH2 [mitochondria] + 9 H+ [mitochondria] + 9 NADH [mitochondria] | several | - | HADHB | -
HMR_3411No9: (No9) | 1.37589e-06 prot_Q16836 [extracellular] + pmet_HMR_3411 [mitochondria] -> 10 acetyl-CoA [mitochondria] + 8 FADH2 [mitochondria] + 9 H+ [mitochondria] + 9 NADH [mitochondria] | several | - | HADH | -
HMR_3411No10: (No10) | 1.87688e-05 prot_P42765 [extracellular] + pmet_HMR_3411 [mitochondria] -> 10 acetyl-CoA [mitochondria] + 8 FADH2 [mitochondria] + 9 H+ [mitochondria] + 9 NADH [mitochondria] | several | - | ACAA2 | -
HMR_3411No11: (No11) | 2.86369e-08 prot_Q9H845 [extracellular] + pmet_HMR_3411 [mitochondria] -> 10 acetyl-CoA [mitochondria] + 8 FADH2 [mitochondria] + 9 H+ [mitochondria] + 9 NADH [mitochondria] | several | - | ACAD9 | -
HMR_3413No1: (No1) | 1.87688e-05 prot_P09110 [extracellular] + pmet_HMR_3413 [mitochondria] -> 10 acetyl-CoA [mitochondria] + 7 FADH2 [mitochondria] + 9 H+ [mitochondria] + 9 NADH [mitochondria] | several | - | ACAA1 | -
HMR_3413No2: (No2) | 1.37589e-06 prot_Q99714 [extracellular] + pmet_HMR_3413 [mitochondria] -> 10 acetyl-CoA [mitochondria] + 7 FADH2 [mitochondria] + 9 H+ [mitochondria] + 9 NADH [mitochondria] | several | - | HSD17B10 | -
HMR_3413No3: (No3) | 6.82501e-06 prot_P49748 [extracellular] + pmet_HMR_3413 [mitochondria] -> 10 acetyl-CoA [mitochondria] + 7 FADH2 [mitochondria] + 9 H+ [mitochondria] + 9 NADH [mitochondria] | several | - | ACADVL | -
HMR_3413No4: (No4) | 2.38368e-06 prot_P40939 [extracellular] + pmet_HMR_3413 [mitochondria] -> 10 acetyl-CoA [mitochondria] + 7 FADH2 [mitochondria] + 9 H+ [mitochondria] + 9 NADH [mitochondria] | several | - | HADHA | -
HMR_3413No5: (No5) | 0.000123457 prot_P28330 [extracellular] + pmet_HMR_3413 [mitochondria] -> 10 acetyl-CoA [mitochondria] + 7 FADH2 [mitochondria] + 9 H+ [mitochondria] + 9 NADH [mitochondria] | several | - | ACADL | -
HMR_3413No6: (No6) | 1.44676e-05 prot_P11310 [extracellular] + pmet_HMR_3413 [mitochondria] -> 10 acetyl-CoA [mitochondria] + 7 FADH2 [mitochondria] + 9 H+ [mitochondria] + 9 NADH [mitochondria] | several | - | ACADM | -
HMR_3413No7: (No7) | 4.90167e-08 prot_P30084 [extracellular] + pmet_HMR_3413 [mitochondria] -> 10 acetyl-CoA [mitochondria] + 7 FADH2 [mitochondria] + 9 H+ [mitochondria] + 9 NADH [mitochondria] | several | - | ECHS1 | -
HMR_3413No8: (No8) | 1.87688e-05 prot_P55084 [extracellular] + pmet_HMR_3413 [mitochondria] -> 10 acetyl-CoA [mitochondria] + 7 FADH2 [mitochondria] + 9 H+ [mitochondria] + 9 NADH [mitochondria] | several | - | HADHB | -
HMR_3413No9: (No9) | 1.37589e-06 prot_Q16836 [extracellular] + pmet_HMR_3413 [mitochondria] -> 10 acetyl-CoA [mitochondria] + 7 FADH2 [mitochondria] + 9 H+ [mitochondria] + 9 NADH [mitochondria] | several | - | HADH | -
HMR_3413No10: (No10) | 1.87688e-05 prot_P42765 [extracellular] + pmet_HMR_3413 [mitochondria] -> 10 acetyl-CoA [mitochondria] + 7 FADH2 [mitochondria] + 9 H+ [mitochondria] + 9 NADH [mitochondria] | several | - | ACAA2 | -
HMR_3413No11: (No11) | 2.86369e-08 prot_Q9H845 [extracellular] + pmet_HMR_3413 [mitochondria] -> 10 acetyl-CoA [mitochondria] + 7 FADH2 [mitochondria] + 9 H+ [mitochondria] + 9 NADH [mitochondria] | several | - | ACAD9 | -
HMR_3414No1: (No1) | 1.87688e-05 prot_P09110 [extracellular] + pmet_HMR_3414 [mitochondria] -> 10 acetyl-CoA [mitochondria] + 6 FADH2 [mitochondria] + 9 H+ [mitochondria] + 9 NADH [mitochondria] | several | - | ACAA1 | -
HMR_3414No2: (No2) | 1.37589e-06 prot_Q99714 [extracellular] + pmet_HMR_3414 [mitochondria] -> 10 acetyl-CoA [mitochondria] + 6 FADH2 [mitochondria] + 9 H+ [mitochondria] + 9 NADH [mitochondria] | several | - | HSD17B10 | -
HMR_3414No3: (No3) | 6.82501e-06 prot_P49748 [extracellular] + pmet_HMR_3414 [mitochondria] -> 10 acetyl-CoA [mitochondria] + 6 FADH2 [mitochondria] + 9 H+ [mitochondria] + 9 NADH [mitochondria] | several | - | ACADVL | -
HMR_3414No4: (No4) | 2.38368e-06 prot_P40939 [extracellular] + pmet_HMR_3414 [mitochondria] -> 10 acetyl-CoA [mitochondria] + 6 FADH2 [mitochondria] + 9 H+ [mitochondria] + 9 NADH [mitochondria] | several | - | HADHA | -
HMR_3414No5: (No5) | 0.000123457 prot_P28330 [extracellular] + pmet_HMR_3414 [mitochondria] -> 10 acetyl-CoA [mitochondria] + 6 FADH2 [mitochondria] + 9 H+ [mitochondria] + 9 NADH [mitochondria] | several | - | ACADL | -
HMR_3414No6: (No6) | 1.44676e-05 prot_P11310 [extracellular] + pmet_HMR_3414 [mitochondria] -> 10 acetyl-CoA [mitochondria] + 6 FADH2 [mitochondria] + 9 H+ [mitochondria] + 9 NADH [mitochondria] | several | - | ACADM | -
HMR_3414No7: (No7) | 4.90167e-08 prot_P30084 [extracellular] + pmet_HMR_3414 [mitochondria] -> 10 acetyl-CoA [mitochondria] + 6 FADH2 [mitochondria] + 9 H+ [mitochondria] + 9 NADH [mitochondria] | several | - | ECHS1 | -
HMR_3414No8: (No8) | 1.87688e-05 prot_P55084 [extracellular] + pmet_HMR_3414 [mitochondria] -> 10 acetyl-CoA [mitochondria] + 6 FADH2 [mitochondria] + 9 H+ [mitochondria] + 9 NADH [mitochondria] | several | - | HADHB | -
HMR_3414No9: (No9) | 1.37589e-06 prot_Q16836 [extracellular] + pmet_HMR_3414 [mitochondria] -> 10 acetyl-CoA [mitochondria] + 6 FADH2 [mitochondria] + 9 H+ [mitochondria] + 9 NADH [mitochondria] | several | - | HADH | -
HMR_3414No10: (No10) | 1.87688e-05 prot_P42765 [extracellular] + pmet_HMR_3414 [mitochondria] -> 10 acetyl-CoA [mitochondria] + 6 FADH2 [mitochondria] + 9 H+ [mitochondria] + 9 NADH [mitochondria] | several | - | ACAA2 | -
HMR_3414No11: (No11) | 2.86369e-08 prot_Q9H845 [extracellular] + pmet_HMR_3414 [mitochondria] -> 10 acetyl-CoA [mitochondria] + 6 FADH2 [mitochondria] + 9 H+ [mitochondria] + 9 NADH [mitochondria] | several | - | ACAD9 | -
HMR_3416No1: (No1) | 1.87688e-05 prot_P09110 [extracellular] + pmet_HMR_3416 [mitochondria] -> 11 acetyl-CoA [mitochondria] + 9 FADH2 [mitochondria] + 10 H+ [mitochondria] + 10 NADH [mitochondria] | several | - | ACAA1 | -
HMR_3416No2: (No2) | 1.52877e-06 prot_Q99714 [extracellular] + pmet_HMR_3416 [mitochondria] -> 11 acetyl-CoA [mitochondria] + 9 FADH2 [mitochondria] + 10 H+ [mitochondria] + 10 NADH [mitochondria] | several | - | HSD17B10 | -
HMR_3416No3: (No3) | 6.82501e-06 prot_P49748 [extracellular] + pmet_HMR_3416 [mitochondria] -> 11 acetyl-CoA [mitochondria] + 9 FADH2 [mitochondria] + 10 H+ [mitochondria] + 10 NADH [mitochondria] | several | - | ACADVL | -
HMR_3416No4: (No4) | 2.38368e-06 prot_P40939 [extracellular] + pmet_HMR_3416 [mitochondria] -> 11 acetyl-CoA [mitochondria] + 9 FADH2 [mitochondria] + 10 H+ [mitochondria] + 10 NADH [mitochondria] | several | - | HADHA | -
HMR_3416No5: (No5) | 0.000123457 prot_P28330 [extracellular] + pmet_HMR_3416 [mitochondria] -> 11 acetyl-CoA [mitochondria] + 9 FADH2 [mitochondria] + 10 H+ [mitochondria] + 10 NADH [mitochondria] | several | - | ACADL | -
HMR_3416No6: (No6) | 1.44676e-05 prot_P11310 [extracellular] + pmet_HMR_3416 [mitochondria] -> 11 acetyl-CoA [mitochondria] + 9 FADH2 [mitochondria] + 10 H+ [mitochondria] + 10 NADH [mitochondria] | several | - | ACADM | -
HMR_3416No7: (No7) | 4.90167e-08 prot_P30084 [extracellular] + pmet_HMR_3416 [mitochondria] -> 11 acetyl-CoA [mitochondria] + 9 FADH2 [mitochondria] + 10 H+ [mitochondria] + 10 NADH [mitochondria] | several | - | ECHS1 | -
HMR_3416No8: (No8) | 1.87688e-05 prot_P55084 [extracellular] + pmet_HMR_3416 [mitochondria] -> 11 acetyl-CoA [mitochondria] + 9 FADH2 [mitochondria] + 10 H+ [mitochondria] + 10 NADH [mitochondria] | several | - | HADHB | -
HMR_3416No9: (No9) | 1.52877e-06 prot_Q16836 [extracellular] + pmet_HMR_3416 [mitochondria] -> 11 acetyl-CoA [mitochondria] + 9 FADH2 [mitochondria] + 10 H+ [mitochondria] + 10 NADH [mitochondria] | several | - | HADH | -
HMR_3416No10: (No10) | 1.87688e-05 prot_P42765 [extracellular] + pmet_HMR_3416 [mitochondria] -> 11 acetyl-CoA [mitochondria] + 9 FADH2 [mitochondria] + 10 H+ [mitochondria] + 10 NADH [mitochondria] | several | - | ACAA2 | -
HMR_3416No11: (No11) | 2.86369e-08 prot_Q9H845 [extracellular] + pmet_HMR_3416 [mitochondria] -> 11 acetyl-CoA [mitochondria] + 9 FADH2 [mitochondria] + 10 H+ [mitochondria] + 10 NADH [mitochondria] | several | - | ACAD9 | -
HMR_3421No1: (No1) | 1.87688e-05 prot_P09110 [extracellular] + pmet_HMR_3421 [mitochondria] -> 11 acetyl-CoA [mitochondria] + 6 FADH2 [mitochondria] + 10 H+ [mitochondria] + 10 NADH [mitochondria] | several | - | ACAA1 | -
HMR_3421No2: (No2) | 1.52877e-06 prot_Q99714 [extracellular] + pmet_HMR_3421 [mitochondria] -> 11 acetyl-CoA [mitochondria] + 6 FADH2 [mitochondria] + 10 H+ [mitochondria] + 10 NADH [mitochondria] | several | - | HSD17B10 | -
HMR_3421No3: (No3) | 6.82501e-06 prot_P49748 [extracellular] + pmet_HMR_3421 [mitochondria] -> 11 acetyl-CoA [mitochondria] + 6 FADH2 [mitochondria] + 10 H+ [mitochondria] + 10 NADH [mitochondria] | several | - | ACADVL | -
HMR_3421No4: (No4) | 2.38368e-06 prot_P40939 [extracellular] + pmet_HMR_3421 [mitochondria] -> 11 acetyl-CoA [mitochondria] + 6 FADH2 [mitochondria] + 10 H+ [mitochondria] + 10 NADH [mitochondria] | several | - | HADHA | -
HMR_3421No5: (No5) | 0.000123457 prot_P28330 [extracellular] + pmet_HMR_3421 [mitochondria] -> 11 acetyl-CoA [mitochondria] + 6 FADH2 [mitochondria] + 10 H+ [mitochondria] + 10 NADH [mitochondria] | several | - | ACADL | -
HMR_3421No6: (No6) | 1.44676e-05 prot_P11310 [extracellular] + pmet_HMR_3421 [mitochondria] -> 11 acetyl-CoA [mitochondria] + 6 FADH2 [mitochondria] + 10 H+ [mitochondria] + 10 NADH [mitochondria] | several | - | ACADM | -
HMR_3421No7: (No7) | 4.90167e-08 prot_P30084 [extracellular] + pmet_HMR_3421 [mitochondria] -> 11 acetyl-CoA [mitochondria] + 6 FADH2 [mitochondria] + 10 H+ [mitochondria] + 10 NADH [mitochondria] | several | - | ECHS1 | -
HMR_3421No8: (No8) | 1.87688e-05 prot_P55084 [extracellular] + pmet_HMR_3421 [mitochondria] -> 11 acetyl-CoA [mitochondria] + 6 FADH2 [mitochondria] + 10 H+ [mitochondria] + 10 NADH [mitochondria] | several | - | HADHB | -
HMR_3421No9: (No9) | 1.52877e-06 prot_Q16836 [extracellular] + pmet_HMR_3421 [mitochondria] -> 11 acetyl-CoA [mitochondria] + 6 FADH2 [mitochondria] + 10 H+ [mitochondria] + 10 NADH [mitochondria] | several | - | HADH | -
HMR_3421No10: (No10) | 1.87688e-05 prot_P42765 [extracellular] + pmet_HMR_3421 [mitochondria] -> 11 acetyl-CoA [mitochondria] + 6 FADH2 [mitochondria] + 10 H+ [mitochondria] + 10 NADH [mitochondria] | several | - | ACAA2 | -
HMR_3421No11: (No11) | 2.86369e-08 prot_Q9H845 [extracellular] + pmet_HMR_3421 [mitochondria] -> 11 acetyl-CoA [mitochondria] + 6 FADH2 [mitochondria] + 10 H+ [mitochondria] + 10 NADH [mitochondria] | several | - | ACAD9 | -
HMR_3422No1: (No1) | 1.87688e-05 prot_P09110 [extracellular] + pmet_HMR_3422 [mitochondria] -> 11 acetyl-CoA [mitochondria] + 5 FADH2 [mitochondria] + 10 H+ [mitochondria] + 10 NADH [mitochondria] | several | - | ACAA1 | -
HMR_3422No2: (No2) | 1.52877e-06 prot_Q99714 [extracellular] + pmet_HMR_3422 [mitochondria] -> 11 acetyl-CoA [mitochondria] + 5 FADH2 [mitochondria] + 10 H+ [mitochondria] + 10 NADH [mitochondria] | several | - | HSD17B10 | -
HMR_3422No3: (No3) | 6.82501e-06 prot_P49748 [extracellular] + pmet_HMR_3422 [mitochondria] -> 11 acetyl-CoA [mitochondria] + 5 FADH2 [mitochondria] + 10 H+ [mitochondria] + 10 NADH [mitochondria] | several | - | ACADVL | -
HMR_3422No4: (No4) | 2.38368e-06 prot_P40939 [extracellular] + pmet_HMR_3422 [mitochondria] -> 11 acetyl-CoA [mitochondria] + 5 FADH2 [mitochondria] + 10 H+ [mitochondria] + 10 NADH [mitochondria] | several | - | HADHA | -
HMR_3422No5: (No5) | 0.000123457 prot_P28330 [extracellular] + pmet_HMR_3422 [mitochondria] -> 11 acetyl-CoA [mitochondria] + 5 FADH2 [mitochondria] + 10 H+ [mitochondria] + 10 NADH [mitochondria] | several | - | ACADL | -
HMR_3422No6: (No6) | 1.44676e-05 prot_P11310 [extracellular] + pmet_HMR_3422 [mitochondria] -> 11 acetyl-CoA [mitochondria] + 5 FADH2 [mitochondria] + 10 H+ [mitochondria] + 10 NADH [mitochondria] | several | - | ACADM | -
HMR_3422No7: (No7) | 4.90167e-08 prot_P30084 [extracellular] + pmet_HMR_3422 [mitochondria] -> 11 acetyl-CoA [mitochondria] + 5 FADH2 [mitochondria] + 10 H+ [mitochondria] + 10 NADH [mitochondria] | several | - | ECHS1 | -
HMR_3422No8: (No8) | 1.87688e-05 prot_P55084 [extracellular] + pmet_HMR_3422 [mitochondria] -> 11 acetyl-CoA [mitochondria] + 5 FADH2 [mitochondria] + 10 H+ [mitochondria] + 10 NADH [mitochondria] | several | - | HADHB | -
HMR_3422No9: (No9) | 1.52877e-06 prot_Q16836 [extracellular] + pmet_HMR_3422 [mitochondria] -> 11 acetyl-CoA [mitochondria] + 5 FADH2 [mitochondria] + 10 H+ [mitochondria] + 10 NADH [mitochondria] | several | - | HADH | -
HMR_3422No10: (No10) | 1.87688e-05 prot_P42765 [extracellular] + pmet_HMR_3422 [mitochondria] -> 11 acetyl-CoA [mitochondria] + 5 FADH2 [mitochondria] + 10 H+ [mitochondria] + 10 NADH [mitochondria] | several | - | ACAA2 | -
HMR_3422No11: (No11) | 2.86369e-08 prot_Q9H845 [extracellular] + pmet_HMR_3422 [mitochondria] -> 11 acetyl-CoA [mitochondria] + 5 FADH2 [mitochondria] + 10 H+ [mitochondria] + 10 NADH [mitochondria] | several | - | ACAD9 | -
HMR_3423No1: (No1) | 1.87688e-05 prot_P09110 [extracellular] + pmet_HMR_3423 [mitochondria] -> 10 acetyl-CoA [mitochondria] + 7 FADH2 [mitochondria] + 9 H+ [mitochondria] + 9 NADH [mitochondria] | several | - | ACAA1 | -
HMR_3423No2: (No2) | 1.37589e-06 prot_Q99714 [extracellular] + pmet_HMR_3423 [mitochondria] -> 10 acetyl-CoA [mitochondria] + 7 FADH2 [mitochondria] + 9 H+ [mitochondria] + 9 NADH [mitochondria] | several | - | HSD17B10 | -
HMR_3423No3: (No3) | 6.82501e-06 prot_P49748 [extracellular] + pmet_HMR_3423 [mitochondria] -> 10 acetyl-CoA [mitochondria] + 7 FADH2 [mitochondria] + 9 H+ [mitochondria] + 9 NADH [mitochondria] | several | - | ACADVL | -
HMR_3423No4: (No4) | 2.38368e-06 prot_P40939 [extracellular] + pmet_HMR_3423 [mitochondria] -> 10 acetyl-CoA [mitochondria] + 7 FADH2 [mitochondria] + 9 H+ [mitochondria] + 9 NADH [mitochondria] | several | - | HADHA | -
HMR_3423No5: (No5) | 0.000123457 prot_P28330 [extracellular] + pmet_HMR_3423 [mitochondria] -> 10 acetyl-CoA [mitochondria] + 7 FADH2 [mitochondria] + 9 H+ [mitochondria] + 9 NADH [mitochondria] | several | - | ACADL | -
HMR_3423No6: (No6) | 1.44676e-05 prot_P11310 [extracellular] + pmet_HMR_3423 [mitochondria] -> 10 acetyl-CoA [mitochondria] + 7 FADH2 [mitochondria] + 9 H+ [mitochondria] + 9 NADH [mitochondria] | several | - | ACADM | -
HMR_3423No7: (No7) | 4.90167e-08 prot_P30084 [extracellular] + pmet_HMR_3423 [mitochondria] -> 10 acetyl-CoA [mitochondria] + 7 FADH2 [mitochondria] + 9 H+ [mitochondria] + 9 NADH [mitochondria] | several | - | ECHS1 | -
HMR_3423No8: (No8) | 1.87688e-05 prot_P55084 [extracellular] + pmet_HMR_3423 [mitochondria] -> 10 acetyl-CoA [mitochondria] + 7 FADH2 [mitochondria] + 9 H+ [mitochondria] + 9 NADH [mitochondria] | several | - | HADHB | -
HMR_3423No9: (No9) | 1.37589e-06 prot_Q16836 [extracellular] + pmet_HMR_3423 [mitochondria] -> 10 acetyl-CoA [mitochondria] + 7 FADH2 [mitochondria] + 9 H+ [mitochondria] + 9 NADH [mitochondria] | several | - | HADH | -
HMR_3423No10: (No10) | 1.87688e-05 prot_P42765 [extracellular] + pmet_HMR_3423 [mitochondria] -> 10 acetyl-CoA [mitochondria] + 7 FADH2 [mitochondria] + 9 H+ [mitochondria] + 9 NADH [mitochondria] | several | - | ACAA2 | -
HMR_3423No11: (No11) | 2.86369e-08 prot_Q9H845 [extracellular] + pmet_HMR_3423 [mitochondria] -> 10 acetyl-CoA [mitochondria] + 7 FADH2 [mitochondria] + 9 H+ [mitochondria] + 9 NADH [mitochondria] | several | - | ACAD9 | -
HMR_3424No1: (No1) | 1.87688e-05 prot_P09110 [extracellular] + pmet_HMR_3424 [mitochondria] -> 11 acetyl-CoA [mitochondria] + 8 FADH2 [mitochondria] + 10 H+ [mitochondria] + 10 NADH [mitochondria] | several | - | ACAA1 | -
HMR_3424No2: (No2) | 1.52877e-06 prot_Q99714 [extracellular] + pmet_HMR_3424 [mitochondria] -> 11 acetyl-CoA [mitochondria] + 8 FADH2 [mitochondria] + 10 H+ [mitochondria] + 10 NADH [mitochondria] | several | - | HSD17B10 | -
HMR_3424No3: (No3) | 6.82501e-06 prot_P49748 [extracellular] + pmet_HMR_3424 [mitochondria] -> 11 acetyl-CoA [mitochondria] + 8 FADH2 [mitochondria] + 10 H+ [mitochondria] + 10 NADH [mitochondria] | several | - | ACADVL | -
HMR_3424No4: (No4) | 2.38368e-06 prot_P40939 [extracellular] + pmet_HMR_3424 [mitochondria] -> 11 acetyl-CoA [mitochondria] + 8 FADH2 [mitochondria] + 10 H+ [mitochondria] + 10 NADH [mitochondria] | several | - | HADHA | -
HMR_3424No5: (No5) | 0.000123457 prot_P28330 [extracellular] + pmet_HMR_3424 [mitochondria] -> 11 acetyl-CoA [mitochondria] + 8 FADH2 [mitochondria] + 10 H+ [mitochondria] + 10 NADH [mitochondria] | several | - | ACADL | -
HMR_3424No6: (No6) | 1.44676e-05 prot_P11310 [extracellular] + pmet_HMR_3424 [mitochondria] -> 11 acetyl-CoA [mitochondria] + 8 FADH2 [mitochondria] + 10 H+ [mitochondria] + 10 NADH [mitochondria] | several | - | ACADM | -
HMR_3424No7: (No7) | 4.90167e-08 prot_P30084 [extracellular] + pmet_HMR_3424 [mitochondria] -> 11 acetyl-CoA [mitochondria] + 8 FADH2 [mitochondria] + 10 H+ [mitochondria] + 10 NADH [mitochondria] | several | - | ECHS1 | -
HMR_3424No8: (No8) | 1.87688e-05 prot_P55084 [extracellular] + pmet_HMR_3424 [mitochondria] -> 11 acetyl-CoA [mitochondria] + 8 FADH2 [mitochondria] + 10 H+ [mitochondria] + 10 NADH [mitochondria] | several | - | HADHB | -
HMR_3424No9: (No9) | 1.52877e-06 prot_Q16836 [extracellular] + pmet_HMR_3424 [mitochondria] -> 11 acetyl-CoA [mitochondria] + 8 FADH2 [mitochondria] + 10 H+ [mitochondria] + 10 NADH [mitochondria] | several | - | HADH | -
HMR_3424No10: (No10) | 1.87688e-05 prot_P42765 [extracellular] + pmet_HMR_3424 [mitochondria] -> 11 acetyl-CoA [mitochondria] + 8 FADH2 [mitochondria] + 10 H+ [mitochondria] + 10 NADH [mitochondria] | several | - | ACAA2 | -
HMR_3424No11: (No11) | 2.86369e-08 prot_Q9H845 [extracellular] + pmet_HMR_3424 [mitochondria] -> 11 acetyl-CoA [mitochondria] + 8 FADH2 [mitochondria] + 10 H+ [mitochondria] + 10 NADH [mitochondria] | several | - | ACAD9 | -
HMR_3425No1: (No1) | 1.87688e-05 prot_P09110 [extracellular] + pmet_HMR_3425 [mitochondria] -> 11 acetyl-CoA [mitochondria] + 7 FADH2 [mitochondria] + 10 H+ [mitochondria] + 10 NADH [mitochondria] | several | - | ACAA1 | -
HMR_3425No2: (No2) | 1.52877e-06 prot_Q99714 [extracellular] + pmet_HMR_3425 [mitochondria] -> 11 acetyl-CoA [mitochondria] + 7 FADH2 [mitochondria] + 10 H+ [mitochondria] + 10 NADH [mitochondria] | several | - | HSD17B10 | -
HMR_3425No3: (No3) | 6.82501e-06 prot_P49748 [extracellular] + pmet_HMR_3425 [mitochondria] -> 11 acetyl-CoA [mitochondria] + 7 FADH2 [mitochondria] + 10 H+ [mitochondria] + 10 NADH [mitochondria] | several | - | ACADVL | -
HMR_3425No4: (No4) | 2.38368e-06 prot_P40939 [extracellular] + pmet_HMR_3425 [mitochondria] -> 11 acetyl-CoA [mitochondria] + 7 FADH2 [mitochondria] + 10 H+ [mitochondria] + 10 NADH [mitochondria] | several | - | HADHA | -
HMR_3425No5: (No5) | 0.000123457 prot_P28330 [extracellular] + pmet_HMR_3425 [mitochondria] -> 11 acetyl-CoA [mitochondria] + 7 FADH2 [mitochondria] + 10 H+ [mitochondria] + 10 NADH [mitochondria] | several | - | ACADL | -
HMR_3425No6: (No6) | 1.44676e-05 prot_P11310 [extracellular] + pmet_HMR_3425 [mitochondria] -> 11 acetyl-CoA [mitochondria] + 7 FADH2 [mitochondria] + 10 H+ [mitochondria] + 10 NADH [mitochondria] | several | - | ACADM | -
HMR_3425No7: (No7) | 4.90167e-08 prot_P30084 [extracellular] + pmet_HMR_3425 [mitochondria] -> 11 acetyl-CoA [mitochondria] + 7 FADH2 [mitochondria] + 10 H+ [mitochondria] + 10 NADH [mitochondria] | several | - | ECHS1 | -
HMR_3425No8: (No8) | 1.87688e-05 prot_P55084 [extracellular] + pmet_HMR_3425 [mitochondria] -> 11 acetyl-CoA [mitochondria] + 7 FADH2 [mitochondria] + 10 H+ [mitochondria] + 10 NADH [mitochondria] | several | - | HADHB | -
HMR_3425No9: (No9) | 1.52877e-06 prot_Q16836 [extracellular] + pmet_HMR_3425 [mitochondria] -> 11 acetyl-CoA [mitochondria] + 7 FADH2 [mitochondria] + 10 H+ [mitochondria] + 10 NADH [mitochondria] | several | - | HADH | -
HMR_3425No10: (No10) | 1.87688e-05 prot_P42765 [extracellular] + pmet_HMR_3425 [mitochondria] -> 11 acetyl-CoA [mitochondria] + 7 FADH2 [mitochondria] + 10 H+ [mitochondria] + 10 NADH [mitochondria] | several | - | ACAA2 | -
HMR_3425No11: (No11) | 2.86369e-08 prot_Q9H845 [extracellular] + pmet_HMR_3425 [mitochondria] -> 11 acetyl-CoA [mitochondria] + 7 FADH2 [mitochondria] + 10 H+ [mitochondria] + 10 NADH [mitochondria] | several | - | ACAD9 | -
HMR_3426No1: (No1) | 1.87688e-05 prot_P09110 [extracellular] + pmet_HMR_3426 [mitochondria] -> 9 acetyl-CoA [mitochondria] + 5 FADH2 [mitochondria] + 8 H+ [mitochondria] + 8 NADH [mitochondria] | several | - | ACAA1 | -
HMR_3426No2: (No2) | 1.22302e-06 prot_Q99714 [extracellular] + pmet_HMR_3426 [mitochondria] -> 9 acetyl-CoA [mitochondria] + 5 FADH2 [mitochondria] + 8 H+ [mitochondria] + 8 NADH [mitochondria] | several | - | HSD17B10 | -
HMR_3426No3: (No3) | 6.82501e-06 prot_P49748 [extracellular] + pmet_HMR_3426 [mitochondria] -> 9 acetyl-CoA [mitochondria] + 5 FADH2 [mitochondria] + 8 H+ [mitochondria] + 8 NADH [mitochondria] | several | - | ACADVL | -
HMR_3426No4: (No4) | 2.38368e-06 prot_P40939 [extracellular] + pmet_HMR_3426 [mitochondria] -> 9 acetyl-CoA [mitochondria] + 5 FADH2 [mitochondria] + 8 H+ [mitochondria] + 8 NADH [mitochondria] | several | - | HADHA | -
HMR_3426No5: (No5) | 0.000123457 prot_P28330 [extracellular] + pmet_HMR_3426 [mitochondria] -> 9 acetyl-CoA [mitochondria] + 5 FADH2 [mitochondria] + 8 H+ [mitochondria] + 8 NADH [mitochondria] | several | - | ACADL | -
HMR_3426No6: (No6) | 1.44676e-05 prot_P11310 [extracellular] + pmet_HMR_3426 [mitochondria] -> 9 acetyl-CoA [mitochondria] + 5 FADH2 [mitochondria] + 8 H+ [mitochondria] + 8 NADH [mitochondria] | several | - | ACADM | -
HMR_3426No7: (No7) | 4.90167e-08 prot_P30084 [extracellular] + pmet_HMR_3426 [mitochondria] -> 9 acetyl-CoA [mitochondria] + 5 FADH2 [mitochondria] + 8 H+ [mitochondria] + 8 NADH [mitochondria] | several | - | ECHS1 | -
HMR_3426No8: (No8) | 1.87688e-05 prot_P55084 [extracellular] + pmet_HMR_3426 [mitochondria] -> 9 acetyl-CoA [mitochondria] + 5 FADH2 [mitochondria] + 8 H+ [mitochondria] + 8 NADH [mitochondria] | several | - | HADHB | -
HMR_3426No9: (No9) | 1.22302e-06 prot_Q16836 [extracellular] + pmet_HMR_3426 [mitochondria] -> 9 acetyl-CoA [mitochondria] + 5 FADH2 [mitochondria] + 8 H+ [mitochondria] + 8 NADH [mitochondria] | several | - | HADH | -
HMR_3426No10: (No10) | 1.87688e-05 prot_P42765 [extracellular] + pmet_HMR_3426 [mitochondria] -> 9 acetyl-CoA [mitochondria] + 5 FADH2 [mitochondria] + 8 H+ [mitochondria] + 8 NADH [mitochondria] | several | - | ACAA2 | -
HMR_3426No11: (No11) | 2.86369e-08 prot_Q9H845 [extracellular] + pmet_HMR_3426 [mitochondria] -> 9 acetyl-CoA [mitochondria] + 5 FADH2 [mitochondria] + 8 H+ [mitochondria] + 8 NADH [mitochondria] | several | - | ACAD9 | -
HMR_9719No1: (No1) | 1.87688e-05 prot_P09110 [extracellular] + pmet_HMR_9719 [mitochondria] -> 9 acetyl-CoA [mitochondria] + 4 FADH2 [mitochondria] + 8 H+ [mitochondria] + 8 NADH [mitochondria] | several | - | ACAA1 | -
HMR_9719No2: (No2) | 1.22302e-06 prot_Q99714 [extracellular] + pmet_HMR_9719 [mitochondria] -> 9 acetyl-CoA [mitochondria] + 4 FADH2 [mitochondria] + 8 H+ [mitochondria] + 8 NADH [mitochondria] | several | - | HSD17B10 | -
HMR_9719No3: (No3) | 6.82501e-06 prot_P49748 [extracellular] + pmet_HMR_9719 [mitochondria] -> 9 acetyl-CoA [mitochondria] + 4 FADH2 [mitochondria] + 8 H+ [mitochondria] + 8 NADH [mitochondria] | several | - | ACADVL | -
HMR_9719No4: (No4) | 2.38368e-06 prot_P40939 [extracellular] + pmet_HMR_9719 [mitochondria] -> 9 acetyl-CoA [mitochondria] + 4 FADH2 [mitochondria] + 8 H+ [mitochondria] + 8 NADH [mitochondria] | several | - | HADHA | -
HMR_9719No5: (No5) | 0.000123457 prot_P28330 [extracellular] + pmet_HMR_9719 [mitochondria] -> 9 acetyl-CoA [mitochondria] + 4 FADH2 [mitochondria] + 8 H+ [mitochondria] + 8 NADH [mitochondria] | several | - | ACADL | -
HMR_9719No6: (No6) | 1.44676e-05 prot_P11310 [extracellular] + pmet_HMR_9719 [mitochondria] -> 9 acetyl-CoA [mitochondria] + 4 FADH2 [mitochondria] + 8 H+ [mitochondria] + 8 NADH [mitochondria] | several | - | ACADM | -
HMR_9719No7: (No7) | 4.90167e-08 prot_P30084 [extracellular] + pmet_HMR_9719 [mitochondria] -> 9 acetyl-CoA [mitochondria] + 4 FADH2 [mitochondria] + 8 H+ [mitochondria] + 8 NADH [mitochondria] | several | - | ECHS1 | -
HMR_9719No8: (No8) | 1.87688e-05 prot_P55084 [extracellular] + pmet_HMR_9719 [mitochondria] -> 9 acetyl-CoA [mitochondria] + 4 FADH2 [mitochondria] + 8 H+ [mitochondria] + 8 NADH [mitochondria] | several | - | HADHB | -
HMR_9719No9: (No9) | 1.22302e-06 prot_Q16836 [extracellular] + pmet_HMR_9719 [mitochondria] -> 9 acetyl-CoA [mitochondria] + 4 FADH2 [mitochondria] + 8 H+ [mitochondria] + 8 NADH [mitochondria] | several | - | HADH | -
HMR_9719No10: (No10) | 1.87688e-05 prot_P42765 [extracellular] + pmet_HMR_9719 [mitochondria] -> 9 acetyl-CoA [mitochondria] + 4 FADH2 [mitochondria] + 8 H+ [mitochondria] + 8 NADH [mitochondria] | several | - | ACAA2 | -
HMR_9719No11: (No11) | 2.86369e-08 prot_Q9H845 [extracellular] + pmet_HMR_9719 [mitochondria] -> 9 acetyl-CoA [mitochondria] + 4 FADH2 [mitochondria] + 8 H+ [mitochondria] + 8 NADH [mitochondria] | several | - | ACAD9 | -
HMR_3427No1: (No1) | 1.87688e-05 prot_P09110 [extracellular] + pmet_HMR_3427 [mitochondria] -> 10 acetyl-CoA [mitochondria] + 5 FADH2 [mitochondria] + 9 H+ [mitochondria] + 9 NADH [mitochondria] | several | - | ACAA1 | -
HMR_3427No2: (No2) | 1.37589e-06 prot_Q99714 [extracellular] + pmet_HMR_3427 [mitochondria] -> 10 acetyl-CoA [mitochondria] + 5 FADH2 [mitochondria] + 9 H+ [mitochondria] + 9 NADH [mitochondria] | several | - | HSD17B10 | -
HMR_3427No3: (No3) | 6.82501e-06 prot_P49748 [extracellular] + pmet_HMR_3427 [mitochondria] -> 10 acetyl-CoA [mitochondria] + 5 FADH2 [mitochondria] + 9 H+ [mitochondria] + 9 NADH [mitochondria] | several | - | ACADVL | -
HMR_3427No4: (No4) | 2.38368e-06 prot_P40939 [extracellular] + pmet_HMR_3427 [mitochondria] -> 10 acetyl-CoA [mitochondria] + 5 FADH2 [mitochondria] + 9 H+ [mitochondria] + 9 NADH [mitochondria] | several | - | HADHA | -
HMR_3427No5: (No5) | 0.000123457 prot_P28330 [extracellular] + pmet_HMR_3427 [mitochondria] -> 10 acetyl-CoA [mitochondria] + 5 FADH2 [mitochondria] + 9 H+ [mitochondria] + 9 NADH [mitochondria] | several | - | ACADL | -
HMR_3427No6: (No6) | 1.44676e-05 prot_P11310 [extracellular] + pmet_HMR_3427 [mitochondria] -> 10 acetyl-CoA [mitochondria] + 5 FADH2 [mitochondria] + 9 H+ [mitochondria] + 9 NADH [mitochondria] | several | - | ACADM | -
HMR_3427No7: (No7) | 4.90167e-08 prot_P30084 [extracellular] + pmet_HMR_3427 [mitochondria] -> 10 acetyl-CoA [mitochondria] + 5 FADH2 [mitochondria] + 9 H+ [mitochondria] + 9 NADH [mitochondria] | several | - | ECHS1 | -
HMR_3427No8: (No8) | 1.87688e-05 prot_P55084 [extracellular] + pmet_HMR_3427 [mitochondria] -> 10 acetyl-CoA [mitochondria] + 5 FADH2 [mitochondria] + 9 H+ [mitochondria] + 9 NADH [mitochondria] | several | - | HADHB | -
HMR_3427No9: (No9) | 1.37589e-06 prot_Q16836 [extracellular] + pmet_HMR_3427 [mitochondria] -> 10 acetyl-CoA [mitochondria] + 5 FADH2 [mitochondria] + 9 H+ [mitochondria] + 9 NADH [mitochondria] | several | - | HADH | -
HMR_3427No10: (No10) | 1.87688e-05 prot_P42765 [extracellular] + pmet_HMR_3427 [mitochondria] -> 10 acetyl-CoA [mitochondria] + 5 FADH2 [mitochondria] + 9 H+ [mitochondria] + 9 NADH [mitochondria] | several | - | ACAA2 | -
HMR_3427No11: (No11) | 2.86369e-08 prot_Q9H845 [extracellular] + pmet_HMR_3427 [mitochondria] -> 10 acetyl-CoA [mitochondria] + 5 FADH2 [mitochondria] + 9 H+ [mitochondria] + 9 NADH [mitochondria] | several | - | ACAD9 | -
HMR_3428No1: (No1) | 1.87688e-05 prot_P09110 [extracellular] + pmet_HMR_3428 [mitochondria] -> 10 acetyl-CoA [mitochondria] + 4 FADH2 [mitochondria] + 9 H+ [mitochondria] + 9 NADH [mitochondria] | several | - | ACAA1 | -
HMR_3428No2: (No2) | 1.37589e-06 prot_Q99714 [extracellular] + pmet_HMR_3428 [mitochondria] -> 10 acetyl-CoA [mitochondria] + 4 FADH2 [mitochondria] + 9 H+ [mitochondria] + 9 NADH [mitochondria] | several | - | HSD17B10 | -
HMR_3428No3: (No3) | 6.82501e-06 prot_P49748 [extracellular] + pmet_HMR_3428 [mitochondria] -> 10 acetyl-CoA [mitochondria] + 4 FADH2 [mitochondria] + 9 H+ [mitochondria] + 9 NADH [mitochondria] | several | - | ACADVL | -
HMR_3428No4: (No4) | 2.38368e-06 prot_P40939 [extracellular] + pmet_HMR_3428 [mitochondria] -> 10 acetyl-CoA [mitochondria] + 4 FADH2 [mitochondria] + 9 H+ [mitochondria] + 9 NADH [mitochondria] | several | - | HADHA | -
HMR_3428No5: (No5) | 0.000123457 prot_P28330 [extracellular] + pmet_HMR_3428 [mitochondria] -> 10 acetyl-CoA [mitochondria] + 4 FADH2 [mitochondria] + 9 H+ [mitochondria] + 9 NADH [mitochondria] | several | - | ACADL | -
HMR_3428No6: (No6) | 1.44676e-05 prot_P11310 [extracellular] + pmet_HMR_3428 [mitochondria] -> 10 acetyl-CoA [mitochondria] + 4 FADH2 [mitochondria] + 9 H+ [mitochondria] + 9 NADH [mitochondria] | several | - | ACADM | -
HMR_3428No7: (No7) | 4.90167e-08 prot_P30084 [extracellular] + pmet_HMR_3428 [mitochondria] -> 10 acetyl-CoA [mitochondria] + 4 FADH2 [mitochondria] + 9 H+ [mitochondria] + 9 NADH [mitochondria] | several | - | ECHS1 | -
HMR_3428No8: (No8) | 1.87688e-05 prot_P55084 [extracellular] + pmet_HMR_3428 [mitochondria] -> 10 acetyl-CoA [mitochondria] + 4 FADH2 [mitochondria] + 9 H+ [mitochondria] + 9 NADH [mitochondria] | several | - | HADHB | -
HMR_3428No9: (No9) | 1.37589e-06 prot_Q16836 [extracellular] + pmet_HMR_3428 [mitochondria] -> 10 acetyl-CoA [mitochondria] + 4 FADH2 [mitochondria] + 9 H+ [mitochondria] + 9 NADH [mitochondria] | several | - | HADH | -
HMR_3428No10: (No10) | 1.87688e-05 prot_P42765 [extracellular] + pmet_HMR_3428 [mitochondria] -> 10 acetyl-CoA [mitochondria] + 4 FADH2 [mitochondria] + 9 H+ [mitochondria] + 9 NADH [mitochondria] | several | - | ACAA2 | -
HMR_3428No11: (No11) | 2.86369e-08 prot_Q9H845 [extracellular] + pmet_HMR_3428 [mitochondria] -> 10 acetyl-CoA [mitochondria] + 4 FADH2 [mitochondria] + 9 H+ [mitochondria] + 9 NADH [mitochondria] | several | - | ACAD9 | -
HMR_3429No1: (No1) | 1.87688e-05 prot_P09110 [extracellular] + pmet_HMR_3429 [mitochondria] -> 11 acetyl-CoA [mitochondria] + 5 FADH2 [mitochondria] + 10 H+ [mitochondria] + 10 NADH [mitochondria] | several | - | ACAA1 | -
HMR_3429No2: (No2) | 1.52877e-06 prot_Q99714 [extracellular] + pmet_HMR_3429 [mitochondria] -> 11 acetyl-CoA [mitochondria] + 5 FADH2 [mitochondria] + 10 H+ [mitochondria] + 10 NADH [mitochondria] | several | - | HSD17B10 | -
HMR_3429No3: (No3) | 6.82501e-06 prot_P49748 [extracellular] + pmet_HMR_3429 [mitochondria] -> 11 acetyl-CoA [mitochondria] + 5 FADH2 [mitochondria] + 10 H+ [mitochondria] + 10 NADH [mitochondria] | several | - | ACADVL | -
HMR_3429No4: (No4) | 2.38368e-06 prot_P40939 [extracellular] + pmet_HMR_3429 [mitochondria] -> 11 acetyl-CoA [mitochondria] + 5 FADH2 [mitochondria] + 10 H+ [mitochondria] + 10 NADH [mitochondria] | several | - | HADHA | -
HMR_3429No5: (No5) | 0.000123457 prot_P28330 [extracellular] + pmet_HMR_3429 [mitochondria] -> 11 acetyl-CoA [mitochondria] + 5 FADH2 [mitochondria] + 10 H+ [mitochondria] + 10 NADH [mitochondria] | several | - | ACADL | -
HMR_3429No6: (No6) | 1.44676e-05 prot_P11310 [extracellular] + pmet_HMR_3429 [mitochondria] -> 11 acetyl-CoA [mitochondria] + 5 FADH2 [mitochondria] + 10 H+ [mitochondria] + 10 NADH [mitochondria] | several | - | ACADM | -
HMR_3429No7: (No7) | 4.90167e-08 prot_P30084 [extracellular] + pmet_HMR_3429 [mitochondria] -> 11 acetyl-CoA [mitochondria] + 5 FADH2 [mitochondria] + 10 H+ [mitochondria] + 10 NADH [mitochondria] | several | - | ECHS1 | -
HMR_3429No8: (No8) | 1.87688e-05 prot_P55084 [extracellular] + pmet_HMR_3429 [mitochondria] -> 11 acetyl-CoA [mitochondria] + 5 FADH2 [mitochondria] + 10 H+ [mitochondria] + 10 NADH [mitochondria] | several | - | HADHB | -
HMR_3429No9: (No9) | 1.52877e-06 prot_Q16836 [extracellular] + pmet_HMR_3429 [mitochondria] -> 11 acetyl-CoA [mitochondria] + 5 FADH2 [mitochondria] + 10 H+ [mitochondria] + 10 NADH [mitochondria] | several | - | HADH | -
HMR_3429No10: (No10) | 1.87688e-05 prot_P42765 [extracellular] + pmet_HMR_3429 [mitochondria] -> 11 acetyl-CoA [mitochondria] + 5 FADH2 [mitochondria] + 10 H+ [mitochondria] + 10 NADH [mitochondria] | several | - | ACAA2 | -
HMR_3429No11: (No11) | 2.86369e-08 prot_Q9H845 [extracellular] + pmet_HMR_3429 [mitochondria] -> 11 acetyl-CoA [mitochondria] + 5 FADH2 [mitochondria] + 10 H+ [mitochondria] + 10 NADH [mitochondria] | several | - | ACAD9 | -
HMR_3430No1: (No1) | 1.87688e-05 prot_P09110 [extracellular] + pmet_HMR_3430 [mitochondria] -> 11 acetyl-CoA [mitochondria] + 4 FADH2 [mitochondria] + 10 H+ [mitochondria] + 10 NADH [mitochondria] | several | - | ACAA1 | -
HMR_3430No2: (No2) | 1.52877e-06 prot_Q99714 [extracellular] + pmet_HMR_3430 [mitochondria] -> 11 acetyl-CoA [mitochondria] + 4 FADH2 [mitochondria] + 10 H+ [mitochondria] + 10 NADH [mitochondria] | several | - | HSD17B10 | -
HMR_3430No3: (No3) | 6.82501e-06 prot_P49748 [extracellular] + pmet_HMR_3430 [mitochondria] -> 11 acetyl-CoA [mitochondria] + 4 FADH2 [mitochondria] + 10 H+ [mitochondria] + 10 NADH [mitochondria] | several | - | ACADVL | -
HMR_3430No4: (No4) | 2.38368e-06 prot_P40939 [extracellular] + pmet_HMR_3430 [mitochondria] -> 11 acetyl-CoA [mitochondria] + 4 FADH2 [mitochondria] + 10 H+ [mitochondria] + 10 NADH [mitochondria] | several | - | HADHA | -
HMR_3430No5: (No5) | 0.000123457 prot_P28330 [extracellular] + pmet_HMR_3430 [mitochondria] -> 11 acetyl-CoA [mitochondria] + 4 FADH2 [mitochondria] + 10 H+ [mitochondria] + 10 NADH [mitochondria] | several | - | ACADL | -
HMR_3430No6: (No6) | 1.44676e-05 prot_P11310 [extracellular] + pmet_HMR_3430 [mitochondria] -> 11 acetyl-CoA [mitochondria] + 4 FADH2 [mitochondria] + 10 H+ [mitochondria] + 10 NADH [mitochondria] | several | - | ACADM | -
HMR_3430No7: (No7) | 4.90167e-08 prot_P30084 [extracellular] + pmet_HMR_3430 [mitochondria] -> 11 acetyl-CoA [mitochondria] + 4 FADH2 [mitochondria] + 10 H+ [mitochondria] + 10 NADH [mitochondria] | several | - | ECHS1 | -
HMR_3430No8: (No8) | 1.87688e-05 prot_P55084 [extracellular] + pmet_HMR_3430 [mitochondria] -> 11 acetyl-CoA [mitochondria] + 4 FADH2 [mitochondria] + 10 H+ [mitochondria] + 10 NADH [mitochondria] | several | - | HADHB | -
HMR_3430No9: (No9) | 1.52877e-06 prot_Q16836 [extracellular] + pmet_HMR_3430 [mitochondria] -> 11 acetyl-CoA [mitochondria] + 4 FADH2 [mitochondria] + 10 H+ [mitochondria] + 10 NADH [mitochondria] | several | - | HADH | -
HMR_3430No10: (No10) | 1.87688e-05 prot_P42765 [extracellular] + pmet_HMR_3430 [mitochondria] -> 11 acetyl-CoA [mitochondria] + 4 FADH2 [mitochondria] + 10 H+ [mitochondria] + 10 NADH [mitochondria] | several | - | ACAA2 | -
HMR_3430No11: (No11) | 2.86369e-08 prot_Q9H845 [extracellular] + pmet_HMR_3430 [mitochondria] -> 11 acetyl-CoA [mitochondria] + 4 FADH2 [mitochondria] + 10 H+ [mitochondria] + 10 NADH [mitochondria] | several | - | ACAD9 | -
HMR_3431No1: (No1) | 1.87688e-05 prot_P09110 [extracellular] + pmet_HMR_3431 [mitochondria] -> 10 acetyl-CoA [mitochondria] + 6 FADH2 [mitochondria] + 9 H+ [mitochondria] + 9 NADH [mitochondria] | several | - | ACAA1 | -
HMR_3431No2: (No2) | 1.37589e-06 prot_Q99714 [extracellular] + pmet_HMR_3431 [mitochondria] -> 10 acetyl-CoA [mitochondria] + 6 FADH2 [mitochondria] + 9 H+ [mitochondria] + 9 NADH [mitochondria] | several | - | HSD17B10 | -
HMR_3431No3: (No3) | 6.82501e-06 prot_P49748 [extracellular] + pmet_HMR_3431 [mitochondria] -> 10 acetyl-CoA [mitochondria] + 6 FADH2 [mitochondria] + 9 H+ [mitochondria] + 9 NADH [mitochondria] | several | - | ACADVL | -
HMR_3431No4: (No4) | 2.38368e-06 prot_P40939 [extracellular] + pmet_HMR_3431 [mitochondria] -> 10 acetyl-CoA [mitochondria] + 6 FADH2 [mitochondria] + 9 H+ [mitochondria] + 9 NADH [mitochondria] | several | - | HADHA | -